Pathway: Biosynthesis of amino acids - Legionella lansingensis
KEGG pathway llg01230
Organism: Legionella lansingensis (Prokaryotes > Bacteria > other Gammaproteobacteria > Legionella)
Genes are placed on KEGG's reference pathway by orthology. The organism may not use every step.
Class: Pathway map

## Lysine biosynthesis, succinyl-DAP pathway, aspartate => lysine (module M00016, complete in this genome)
1) L-Aspartate => 4-Phospho-L-aspartate. ATP + L-Aspartate <=> ADP + 4-Phospho-L-aspartate (R00480, EC 2.7.2.4). Catalysed by aspartate kinase: lysAC_2 (44548918_00756); bifunctional diaminopimelate decarboxylase / aspartate kinase: lysAC_1 (44548918_00744).
2) 4-Phospho-L-aspartate => L-Aspartate 4-semialdehyde. L-Aspartate 4-semialdehyde + Orthophosphate + NADP+ <=> 4-Phospho-L-aspartate + NADPH + H+ (R02291, EC 1.2.1.11). Catalysed by aspartate-semialdehyde dehydrogenase: asd (44548918_00616).
3) L-Aspartate 4-semialdehyde => (2S,4S)-4-Hydroxy-2,3,4,5-tetrahydrodipicolinate. L-Aspartate 4-semialdehyde + Pyruvate <=> (2S,4S)-4-Hydroxy-2,3,4,5-tetrahydrodipicolinate + H2O (R10147, EC 4.3.3.7). Catalysed by 4-hydroxy-tetrahydrodipicolinate synthase: dapA (44548918_01961).
4) (2S,4S)-4-Hydroxy-2,3,4,5-tetrahydrodipicolinate => 2,3,4,5-Tetrahydrodipicolinate. 2,3,4,5-Tetrahydrodipicolinate + NAD+ + H2O <=> (2S,4S)-4-Hydroxy-2,3,4,5-tetrahydrodipicolinate + NADH + H+ (R04198, EC 1.17.1.8). Catalysed by 4-hydroxy-tetrahydrodipicolinate reductase: dapB (44548918_00144). Alternatively: 2,3,4,5-Tetrahydrodipicolinate + NADP+ + H2O <=> (2S,4S)-4-Hydroxy-2,3,4,5-tetrahydrodipicolinate + NADPH + H+ (R04199, EC 1.17.1.8). Catalysed by 4-hydroxy-tetrahydrodipicolinate reductase: dapB.
5) 2,3,4,5-Tetrahydrodipicolinate => N-Succinyl-2-L-amino-6-oxoheptanedioate. Succinyl-CoA + 2,3,4,5-Tetrahydrodipicolinate + H2O <=> CoA + N-Succinyl-2-L-amino-6-oxoheptanedioate (R04365, EC 2.3.1.117). Catalysed by 2,3,4,5-tetrahydropyridine-2,6-dicarboxylate N-succinyltransferase: dapD (44548918_00918).
6) N-Succinyl-2-L-amino-6-oxoheptanedioate => N-Succinyl-LL-2,6-diaminoheptanedioate. N-Succinyl-LL-2,6-diaminoheptanedioate + 2-Oxoglutarate <=> N-Succinyl-2-L-amino-6-oxoheptanedioate + L-Glutamate (R04475, EC 2.6.1.17). Catalysed by acetylornithine/N-succinyldiaminopimelate aminotransferase: argD (44548918_02626).
7) N-Succinyl-LL-2,6-diaminoheptanedioate => LL-2,6-Diaminoheptanedioate. N-Succinyl-LL-2,6-diaminoheptanedioate + H2O <=> Succinate + LL-2,6-Diaminoheptanedioate (R02734, EC 3.5.1.18). Catalysed by succinyl-diaminopimelate desuccinylase: dapE (44548918_00917).
8) LL-2,6-Diaminoheptanedioate <=> meso-2,6-Diaminoheptanedioate (R02735, EC 5.1.1.7). Catalysed by diaminopimelate epimerase: dapF (44548918_00285).
9) meso-2,6-Diaminoheptanedioate => L-Lysine. meso-2,6-Diaminoheptanedioate <=> L-Lysine + CO2 (R00451, EC 4.1.1.20). Catalysed by bifunctional diaminopimelate decarboxylase / aspartate kinase: lysAC_1.

## Histidine biosynthesis, PRPP => histidine (module M00026, complete in this genome)
1) 5-Phospho-alpha-D-ribose 1-diphosphate => 1-(5-Phospho-D-ribosyl)-ATP. 1-(5-Phospho-D-ribosyl)-ATP + Diphosphate <=> ATP + 5-Phospho-alpha-D-ribose 1-diphosphate (R01071, EC 2.4.2.17). Catalysed by ATP phosphoribosyltransferase: hisG (44548918_01239).
2) 1-(5-Phospho-D-ribosyl)-ATP => Phosphoribosyl-AMP. 1-(5-Phospho-D-ribosyl)-ATP + H2O <=> Phosphoribosyl-AMP + Diphosphate (R04035, EC 3.6.1.31). Catalysed by phosphoribosyl-AMP cyclohydrolase / phosphoribosyl-ATP pyrophosphohydrolase: hisI (44548918_01232).
3) Phosphoribosyl-AMP => 5-(5-Phospho-D-ribosylaminoformimino)-1-(5-phosphoribosyl)-imidazole-4-carboxamide. Phosphoribosyl-AMP + H2O <=> 5-(5-Phospho-D-ribosylaminoformimino)-1-(5-phosphoribosyl)-imidazole-4-carboxamide (R04037, EC 3.5.4.19). Catalysed by phosphoribosyl-AMP cyclohydrolase / phosphoribosyl-ATP pyrophosphohydrolase: hisI.
4) 5-(5-Phospho-D-ribosylaminoformimino)-1-(5-phosphoribosyl)-imidazole-4-carboxamide <=> N-(5'-Phospho-D-1'-ribulosylformimino)-5-amino-1-(5''-phospho-D-ribosyl)-4-imidazolecarboxamide (R04640, EC 5.3.1.16). Catalysed by phosphoribosylformimino-5-aminoimidazole carboxamide ribotide isomerase: hisA (44548918_01234).
5) N-(5'-Phospho-D-1'-ribulosylformimino)-5-amino-1-(5''-phospho-D-ribosyl)-4-imidazolecarboxamide => D-erythro-1-(Imidazol-4-yl)glycerol 3-phosphate. N-(5'-Phospho-D-1'-ribulosylformimino)-5-amino-1-(5''-phospho-D-ribosyl)-4-imidazolecarboxamide + L-Glutamine <=> D-erythro-1-(Imidazol-4-yl)glycerol 3-phosphate + 1-(5'-Phosphoribosyl)-5-amino-4-imidazolecarboxamide + L-Glutamate (R04558, EC 4.3.2.10). Catalysed by imidazole glycerol-phosphate synthase subunit HisF: hisF_1 (44548918_01233), hisF_2 (44548918_01784); imidazole glycerol-phosphate synthase subunit HisH: hisH (44548918_01235), hisH1 (44548918_01785).
6) D-erythro-1-(Imidazol-4-yl)glycerol 3-phosphate => 3-(Imidazol-4-yl)-2-oxopropyl phosphate. D-erythro-1-(Imidazol-4-yl)glycerol 3-phosphate <=> 3-(Imidazol-4-yl)-2-oxopropyl phosphate + H2O (R03457, EC 4.2.1.19). Catalysed by imidazoleglycerol-phosphate dehydratase / histidinol-phosphatase: hisB (44548918_01236).
7) 3-(Imidazol-4-yl)-2-oxopropyl phosphate => L-Histidinol phosphate. L-Histidinol phosphate + 2-Oxoglutarate <=> 3-(Imidazol-4-yl)-2-oxopropyl phosphate + L-Glutamate (R03243, EC 2.6.1.9). Catalysed by histidinol-phosphate aminotransferase: hisC (44548918_01237), hisC-2 (44548918_01892).
8) L-Histidinol phosphate => L-Histidinol. L-Histidinol phosphate + H2O <=> L-Histidinol + Orthophosphate (R03013, EC 3.1.3.15). Catalysed by imidazoleglycerol-phosphate dehydratase / histidinol-phosphatase: hisB.
9) L-Histidinol => L-Histidinal. L-Histidinol + NAD+ <=> L-Histidinal + NADH + H+ (R03012, EC 1.1.1.23). Catalysed by histidinol dehydrogenase: hisD (44548918_01238).
10) L-Histidinal => L-Histidine. L-Histidinal + H2O + NAD+ <=> L-Histidine + NADH + H+ (R01163, EC 1.1.1.23). Catalysed by histidinol dehydrogenase: hisD.

## Shikimate pathway, phosphoenolpyruvate + erythrose-4P => chorismate (module M00022, complete in this genome)
1) Phosphoenolpyruvate + D-Erythrose 4-phosphate => 2-Dehydro-3-deoxy-D-arabino-heptonate 7-phosphate. Phosphoenolpyruvate + D-Erythrose 4-phosphate + H2O <=> 2-Dehydro-3-deoxy-D-arabino-heptonate 7-phosphate + Orthophosphate (R01826, EC 2.5.1.54). Catalysed by 3-deoxy-7-phosphoheptulonate synthase: aroG (44548918_00555).
2) 2-Dehydro-3-deoxy-D-arabino-heptonate 7-phosphate => 3-Dehydroquinate. 2-Dehydro-3-deoxy-D-arabino-heptonate 7-phosphate <=> 3-Dehydroquinate + Orthophosphate (R03083, EC 4.2.3.4). Catalysed by 3-dehydroquinate synthase: aroB (44548918_00836).
3) 3-Dehydroquinate => 3-Dehydroshikimate. 3-Dehydroquinate <=> 3-Dehydroshikimate + H2O (R03084, EC 4.2.1.10). Catalysed by 3-dehydroquinate dehydratase II: aroQ (44548918_00441).
4) 3-Dehydroshikimate => Shikimate. Shikimate + NADP+ <=> 3-Dehydroshikimate + NADPH + H+ (R02413, EC 1.1.1.25). Catalysed by shikimate dehydrogenase: aroE (44548918_02529).
5) Shikimate => Shikimate 3-phosphate. ATP + Shikimate <=> ADP + Shikimate 3-phosphate (R02412, EC 2.7.1.71). Catalysed by shikimate kinase: aroK_1 (44548918_00398), aroK_2 (44548918_00835).
6) Shikimate 3-phosphate => 5-O-(1-Carboxyvinyl)-3-phosphoshikimate. Phosphoenolpyruvate + Shikimate 3-phosphate <=> Orthophosphate + 5-O-(1-Carboxyvinyl)-3-phosphoshikimate (R03460, EC 2.5.1.19). Catalysed by 3-phosphoshikimate 1-carboxyvinyltransferase: aroA (44548918_01047).
7) 5-O-(1-Carboxyvinyl)-3-phosphoshikimate => Chorismate. 5-O-(1-Carboxyvinyl)-3-phosphoshikimate <=> Chorismate + Orthophosphate (R01714, EC 4.2.3.5). Catalysed by chorismate synthase: aroC (44548918_00615).

## Tryptophan biosynthesis, chorismate => tryptophan (module M00023, complete in this genome)
1) Chorismate => Anthranilate. Chorismate + Ammonia <=> Anthranilate + Pyruvate + H2O (R00985, EC 4.1.3.27). Catalysed by anthranilate synthase component II: pabA (44548918_00881); anthranilate synthase: trpE (44548918_01253). Alternatively: Chorismate + L-Glutamine <=> Anthranilate + Pyruvate + L-Glutamate (R00986, EC 4.1.3.27). Catalysed by anthranilate synthase component II: pabA; anthranilate synthase: trpE.
2) Anthranilate => N-(5-Phospho-D-ribosyl)anthranilate. N-(5-Phospho-D-ribosyl)anthranilate + Diphosphate <=> Anthranilate + 5-Phospho-alpha-D-ribose 1-diphosphate (R01073, EC 2.4.2.18). Catalysed by anthranilate phosphoribosyltransferase: trpD (44548918_00880).
3) N-(5-Phospho-D-ribosyl)anthranilate <=> 1-(2-Carboxyphenylamino)-1-deoxy-D-ribulose 5-phosphate (R03509, EC 5.3.1.24). Catalysed by phosphoribosylanthranilate isomerase: trpF (44548918_01007).
4) 1-(2-Carboxyphenylamino)-1-deoxy-D-ribulose 5-phosphate => Indoleglycerol phosphate. 1-(2-Carboxyphenylamino)-1-deoxy-D-ribulose 5-phosphate <=> Indoleglycerol phosphate + CO2 + H2O (R03508, EC 4.1.1.48). Catalysed by indole-3-glycerol phosphate synthase: trpC (44548918_00879).
5) Indoleglycerol phosphate => L-Tryptophan. L-Serine + Indoleglycerol phosphate <=> L-Tryptophan + D-Glyceraldehyde 3-phosphate + H2O (R02722, EC 4.2.1.20). Catalysed by tryptophan synthase alpha chain: trpA (44548918_01009); tryptophan synthase beta chain: trpB (44548918_01008).

## Glycolysis, core module involving three-carbon compounds (module M00002, complete in this genome)
1) Glycerone phosphate <=> D-Glyceraldehyde 3-phosphate. D-Glyceraldehyde 3-phosphate <=> Glycerone phosphate (R01015, EC 5.3.1.1). Catalysed by triosephosphate isomerase (TIM): tpi (44548918_02511).
2) D-Glyceraldehyde 3-phosphate <=> 3-Phospho-D-glyceroyl phosphate. D-Glyceraldehyde 3-phosphate + Orthophosphate + NAD+ <=> 3-Phospho-D-glyceroyl phosphate + NADH + H+ (R01061, EC 1.2.1.12). Catalysed by glyceraldehyde 3-phosphate dehydrogenase (phosphorylating): gap (44548918_00151).
3) 3-Phospho-D-glyceroyl phosphate <=> 3-Phospho-D-glycerate. ATP + 3-Phospho-D-glycerate <=> ADP + 3-Phospho-D-glyceroyl phosphate (R01512, EC 2.7.2.3). Catalysed by phosphoglycerate kinase: pgk (44548918_00150).
4) 3-Phospho-D-glycerate <=> 2-Phospho-D-glycerate. 2-Phospho-D-glycerate <=> 3-Phospho-D-glycerate (R01518, EC 5.4.2.12). Catalysed by 2,3-bisphosphoglycerate-independent phosphoglycerate mutase: gpmI (44548918_00477).
5) 2-Phospho-D-glycerate <=> Phosphoenolpyruvate. 2-Phospho-D-glycerate <=> Phosphoenolpyruvate + H2O (R00658, EC 4.2.1.11). Catalysed by enolase 1/2/3: eno (44548918_02249).
6) Phosphoenolpyruvate => Pyruvate. ATP + Pyruvate <=> ADP + Phosphoenolpyruvate (R00200, EC 2.7.1.40). Catalysed by pyruvate kinase: pykF (44548918_00149).

## Citrate cycle, first carbon oxidation, oxaloacetate => 2-oxoglutarate (module M00010, complete in this genome)
1) Oxaloacetate + Acetyl-CoA => Citrate. Citrate + CoA <=> Acetyl-CoA + H2O + Oxaloacetate (R00351, EC 2.3.3.1, 2.3.3.5). Catalysed by citrate synthase: gltA (44548918_01043); 2-methylcitrate synthase: prpC (44548918_01498).
2) Citrate => Isocitrate. Citrate <=> cis-Aconitate + H2O (R01325, EC 4.2.1.3). Catalysed by aconitate hydratase A / 2-methylisocitrate dehydratase: acnA (44548918_01300). Then: Isocitrate <=> cis-Aconitate + H2O (R01900, EC 4.2.1.3). Catalysed by aconitate hydratase A / 2-methylisocitrate dehydratase: acnA. Alternatively: Citrate <=> Isocitrate (R01324, EC 4.2.1.3). Catalysed by aconitate hydratase A / 2-methylisocitrate dehydratase: acnA.
3) Isocitrate => 2-Oxoglutarate. Isocitrate + NADP+ <=> Oxalosuccinate + NADPH + H+ (R01899, EC 1.1.1.42). Catalysed by isocitrate dehydrogenase: icd (44548918_01704). Then: Oxalosuccinate <=> 2-Oxoglutarate + CO2 (R00268, EC 1.1.1.42). Catalysed by isocitrate dehydrogenase: icd. Alternatively: Isocitrate + NADP+ <=> 2-Oxoglutarate + CO2 + NADPH + H+ (R00267, EC 1.1.1.42). Catalysed by isocitrate dehydrogenase: icd.

## Proline biosynthesis, glutamate => proline (module M00015, complete in this genome)
1) L-Glutamate => L-Glutamyl 5-phosphate. ATP + L-Glutamate <=> ADP + L-Glutamyl 5-phosphate (R00239, EC 2.7.2.11). Catalysed by glutamate 5-kinase: proB (44548918_01496).
2) L-Glutamyl 5-phosphate => L-Glutamate 5-semialdehyde. L-Glutamate 5-semialdehyde + Orthophosphate + NADP+ <=> L-Glutamyl 5-phosphate + NADPH + H+ (R03313, EC 1.2.1.41). Catalysed by glutamate-5-semialdehyde dehydrogenase: proA_1 (44548918_01495).
3) L-Glutamate 5-semialdehyde => (S)-1-Pyrroline-5-carboxylate. L-Glutamate 5-semialdehyde <=> (S)-1-Pyrroline-5-carboxylate + H2O (R03314). Non-enzymatic.
4) (S)-1-Pyrroline-5-carboxylate => L-Proline. L-Proline + NADP+ <=> (S)-1-Pyrroline-5-carboxylate + NADPH + H+ (R01251, EC 1.5.1.2). Catalysed by pyrroline-5-carboxylate reductase: proC (44548918_00578).

## Arginine biosynthesis, ornithine => arginine (module M00844, complete in this genome)
1) Carbamoyl phosphate + L-Ornithine => L-Citrulline. Carbamoyl phosphate + L-Ornithine <=> Orthophosphate + L-Citrulline (R01398, EC 2.1.3.3). Catalysed by ornithine carbamoyltransferase: argF (44548918_01056).
2) L-Citrulline + L-Aspartate => N-(L-Arginino)succinate. ATP + L-Citrulline + L-Aspartate <=> AMP + Diphosphate + N-(L-Arginino)succinate (R01954, EC 6.3.4.5). Catalysed by argininosuccinate synthase: argG (44548918_00318).
3) N-(L-Arginino)succinate => L-Arginine + Fumarate. N-(L-Arginino)succinate <=> Fumarate + L-Arginine (R01086, EC 4.3.2.1). Catalysed by argininosuccinate lyase: argH (44548918_00317).

## Pentose phosphate pathway, non-oxidative phase, fructose-6P => ribose-5P (module M00007, partly present)
1) D-Fructose 6-phosphate + D-Glyceraldehyde 3-phosphate <=> D-Erythrose 4-phosphate + D-Xylulose 5-phosphate (R01067, EC 2.2.1.1). Catalysed by transketolase: tkt (44548918_00152).
2) D-Erythrose 4-phosphate + D-Fructose 6-phosphate <=> Sedoheptulose 7-phosphate + D-Glyceraldehyde 3-phosphate. Reaction R08575. No gene is listed for this step.
3) Sedoheptulose 7-phosphate + D-Glyceraldehyde 3-phosphate <=> D-Ribose 5-phosphate + D-Xylulose 5-phosphate (R01641, EC 2.2.1.1). Catalysed by transketolase: tkt.
4) D-Xylulose 5-phosphate <=> D-Ribulose 5-phosphate. D-Ribulose 5-phosphate <=> D-Xylulose 5-phosphate (R01529, EC 5.1.3.1). Catalysed by ribulose-phosphate 3-epimerase: rpe (44548918_01817).
5) D-Ribulose 5-phosphate <=> D-Ribose 5-phosphate. D-Ribose 5-phosphate <=> D-Ribulose 5-phosphate (R01056, EC 5.3.1.6). Catalysed by ribose 5-phosphate isomerase A: rpiA (44548918_02605).

## Arginine biosynthesis, glutamate => acetylcitrulline => arginine (module M00845, partly present)
1) L-Glutamate => N-Acetyl-L-glutamate. Reaction R00259. No gene is listed for this step.
2) N-Acetyl-L-glutamate => N-Acetyl-L-glutamate 5-phosphate. Reaction R02649. No gene is listed for this step.
3) N-Acetyl-L-glutamate 5-phosphate => N-Acetyl-L-glutamate 5-semialdehyde. Reaction R03443. No gene is listed for this step.
4) N-Acetyl-L-glutamate 5-semialdehyde => N-Acetylornithine. N-Acetylornithine + 2-Oxoglutarate <=> N-Acetyl-L-glutamate 5-semialdehyde + L-Glutamate (R02283, EC 2.6.1.11). Catalysed by acetylornithine/N-succinyldiaminopimelate aminotransferase: argD.
5) N-Acetylornithine + Carbamoyl phosphate => N-Acetyl-L-citrulline. Reaction R07245. No gene is listed for this step.
6) N-Acetyl-L-citrulline => L-Citrulline. N-Acetyl-L-citrulline + H2O <=> Acetate + L-Citrulline (R09107, EC 3.5.1.16). Catalysed by acetylornithine deacetylase: argE (44548918_02367).
7) L-Citrulline + L-Aspartate => N-(L-Arginino)succinate. Reaction R01954 (argG), as in step 2 of module M00844.
8) N-(L-Arginino)succinate => L-Arginine + Fumarate. Reaction R01086 (argH), as in step 3 of module M00844.

## Further reactions
* Pyruvate => (S)-2-Acetolactate. (S)-2-Acetolactate + CO2 <=> 2 Pyruvate (R00226, EC 2.2.1.6). Catalysed by acetolactate synthase I/II/III large subunit: budB_1 (44548918_00329), budB_2 (44548918_02638).
* 2-Oxobutanoate => (S)-2-Aceto-2-hydroxybutanoate. Pyruvate + 2-Oxobutanoate <=> (S)-2-Aceto-2-hydroxybutanoate + CO2 (R08648, EC 2.2.1.6). Catalysed by acetolactate synthase I/II/III large subunit: budB_1, budB_2.
* L-Homocysteine => L-Methionine. 5-Methyltetrahydrofolate + L-Homocysteine <=> Tetrahydrofolate + L-Methionine (R00946, EC 2.1.1.13). Catalysed by 5-methyltetrahydrofolate--homocysteine methyltransferase: metH (44548918_00657).
* L-Threonine => 2-Oxobutanoate. L-Threonine <=> 2-Oxobutanoate + Ammonia (R00996, EC 4.3.1.19). Catalysed by threonine dehydratase: tdcB (44548918_01679); L-serine/L-threonine ammonia-lyase: ilvA (44548918_01400).
* L-Methionine => S-Adenosyl-L-methionine. Orthophosphate + Diphosphate + S-Adenosyl-L-methionine <=> ATP + L-Methionine + H2O (R00177, EC 2.5.1.6). Catalysed by S-adenosylmethionine synthetase: metK (44548918_00560).
* L-Cystathionine => L-Cysteine. L-Cystathionine + H2O <=> L-Cysteine + Ammonia + 2-Oxobutanoate (R01001, EC 4.4.1.1). Catalysed by cystathionine gamma-lyase: metC (44548918_00921).
* N-Acetylornithine => L-Ornithine. N-Acetylornithine + H2O <=> Acetate + L-Ornithine (R00669, EC 3.5.1.16). Catalysed by acetylornithine deacetylase: argE.
* D-Fructose 6-phosphate <=> D-Fructose 1,6-bisphosphate. ATP + D-Fructose 6-phosphate <=> ADP + D-Fructose 1,6-bisphosphate (R00756, EC 2.7.1.11). Catalysed by ATP-dependent phosphofructokinase / diphosphate-dependent phosphofructokinase: pfkA (44548918_01945).
* D-Fructose 1,6-bisphosphate <=> D-Glyceraldehyde 3-phosphate. D-Fructose 1,6-bisphosphate <=> Glycerone phosphate + D-Glyceraldehyde 3-phosphate (R01068, EC 4.1.2.13). Catalysed by fructose-bisphosphate aldolase, class I: fda (44548918_00450).
* 3-Phosphonooxypyruvate <=> O-Phospho-L-serine. O-Phospho-L-serine + 2-Oxoglutarate <=> 3-Phosphonooxypyruvate + L-Glutamate (R04173, EC 2.6.1.52). Catalysed by phosphoserine aminotransferase: serC (44548918_01046).
* Chorismate <=> Prephenate (R01715, EC 5.4.99.5). Catalysed by chorismate mutase / prephenate dehydratase: pheA (44548918_01951).
* Prephenate => Phenylpyruvate. Prephenate <=> Phenylpyruvate + H2O + CO2 (R01373, EC 4.2.1.51). Catalysed by chorismate mutase / prephenate dehydratase: pheA.
* Phenylpyruvate => L-Phenylalanine. L-Phenylalanine + 2-Oxoglutarate <=> Phenylpyruvate + L-Glutamate (R00694, EC 2.6.1.1, 2.6.1.9). Catalysed by aspartate aminotransferase: 44548918_02687; histidinol-phosphate aminotransferase: hisC, hisC-2.
* 3-(4-Hydroxyphenyl)pyruvate => L-Tyrosine. L-Tyrosine + 2-Oxoglutarate <=> 3-(4-Hydroxyphenyl)pyruvate + L-Glutamate (R00734, EC 2.6.1.1, 2.6.1.9). Catalysed by aspartate aminotransferase: 44548918_02687; histidinol-phosphate aminotransferase: hisC, hisC-2.
* L-Arogenate => L-Phenylalanine. L-Arogenate <=> L-Phenylalanine + H2O + CO2 (R00691, EC 4.2.1.51). Catalysed by chorismate mutase / prephenate dehydratase: pheA.
* O-Acetyl-L-serine + Hydrogen sulfide => L-Cysteine. O-Acetyl-L-serine + Hydrogen sulfide <=> L-Cysteine + Acetate (R00897, EC 2.5.1.47). Catalysed by cysteine synthase: cysK (44548918_02607).
* D-Ribose 5-phosphate => 5-Phospho-alpha-D-ribose 1-diphosphate. ATP + D-Ribose 5-phosphate <=> AMP + 5-Phospho-alpha-D-ribose 1-diphosphate (R01049, EC 2.7.6.1). Catalysed by ribose-phosphate pyrophosphokinase: prsA_1 (44548918_01586), prsA_2 (44548918_02433).
* Pyruvate => Oxaloacetate. ATP + Pyruvate + HCO3- <=> ADP + Orthophosphate + Oxaloacetate (R00344, EC 6.4.1.1). Catalysed by pyruvate carboxylase subunit A: accC_2 (44548918_02476); pyruvate carboxylase subunit B: cfiA (44548918_00443).
* 3-Methyl-2-oxobutanoic acid => alpha-Isopropylmalate. alpha-Isopropylmalate + CoA <=> Acetyl-CoA + 3-Methyl-2-oxobutanoic acid + H2O (R01213, EC 2.3.3.13). Catalysed by 2-isopropylmalate synthase: leuA_1 (44548918_01736).
* L-Aspartate <=> Oxaloacetate. L-Aspartate + 2-Oxoglutarate <=> Oxaloacetate + L-Glutamate (R00355, EC 2.6.1.1). Catalysed by aspartate aminotransferase: 44548918_02687.
* L-Aspartate => L-Asparagine. ATP + L-Aspartate + L-Glutamine + H2O <=> AMP + Diphosphate + L-Asparagine + L-Glutamate (R00578, EC 6.3.5.4). Catalysed by asparagine synthase (glutamine-hydrolysing): asnB (44548918_01763).
* L-Glutamate => L-Glutamine. ATP + L-Glutamate + Ammonia <=> ADP + Orthophosphate + L-Glutamine (R00253, EC 6.3.1.2). Catalysed by glutamine synthetase: puuA (44548918_00704), glnA (44548918_01129).
* L-Threonine <=> Glycine. L-Threonine <=> Glycine + Acetaldehyde (R00751, EC 4.1.2.48). Catalysed by threonine aldolase: ltaE (44548918_02399).
* Glycine <=> L-Serine. 5,10-Methylenetetrahydrofolate + Glycine + H2O <=> Tetrahydrofolate + L-Serine (R00945, EC 2.1.2.1). Catalysed by glycine hydroxymethyltransferase: glyA (44548918_02082).
* L-Serine => Pyruvate. L-Serine <=> Pyruvate + Ammonia (R00220, EC 4.3.1.17, 4.3.1.19). Catalysed by L-serine dehydratase: tdcG (44548918_01729); threonine dehydratase: tdcB; L-serine/L-threonine ammonia-lyase: ilvA.
* (S)-1-Pyrroline-5-carboxylate => L-Proline. L-Proline + NAD+ <=> (S)-1-Pyrroline-5-carboxylate + NADH + H+ (R01248, EC 1.5.1.2). Catalysed by pyrroline-5-carboxylate reductase: proC.
* O-Phospho-L-serine => L-Cysteine. O-Phospho-L-serine + Hydrogen sulfide <=> L-Cysteine + Orthophosphate (R07274, EC 2.5.1.47). Catalysed by cysteine synthase: cysK.
* L-Phenylalanine => L-Tyrosine. Tetrahydrobiopterin + L-Phenylalanine + Oxygen <=> Dihydrobiopterin + L-Tyrosine + H2O (R01795, EC 1.14.16.1). Catalysed by phenylalanine-4-hydroxylase: phhA (44548918_02009).
* L-Histidinol => L-Histidine. L-Histidinol + 2 NAD+ + H2O <=> L-Histidine + 2 NADH + 2 H+ (R01158, EC 1.1.1.23). Catalysed by histidinol dehydrogenase: hisD.

## Modules complete in this genome
* Shikimate pathway, phosphoenolpyruvate + erythrose-4P => chorismate (M00022)
* Tryptophan biosynthesis, chorismate => tryptophan (M00023)
* Histidine biosynthesis, PRPP => histidine (M00026)
* Citrate cycle, first carbon oxidation, oxaloacetate => 2-oxoglutarate (M00010)
* Glycolysis, core module involving three-carbon compounds (M00002)
* PRPP biosynthesis, ribose-5P => PRPP (M00005)
* Proline biosynthesis, glutamate => proline (M00015)
* Lysine biosynthesis, succinyl-DAP pathway, aspartate => lysine (M00016)
* Arginine biosynthesis, ornithine => arginine (M00844)
